Tryptophan metabolism in Bilophila wadsworthia (metagenomic species pangenome msp_0110)
Subsystem of Gut microbiome atlas model msp_0110, a genome-scale metabolic model of Bilophila wadsworthia (metagenomic species pangenome msp_0110). It holds 15 reactions.
The model file names no subsystems; reactions are grouped by the subsystem or pathway that their identifiers have in BiGG, VMH, KEGG or MetaCyc, so a group may be only a fragment of its pathway.

1. N-Formylanthranilate amidohydrolase (rxn00729), EC 3.5.1.9
   H2O + Formylanthranilate <=> Formate + H+ + Anthranilate  (cytosol)

2. N-Formyl-L-kynurenine amidohydrolase (rxn01437), EC 3.5.1.9
   H2O + N-Formylkynurenine <=> Formate + H+ + L-Kynurenine  (cytosol)

3. Aryl-formylamine amidohydrolase (rxn03362), EC 3.5.1.9
   H2O + 5-Hydroxy-N-formylkynurenine <=> Formate + H+ + 5-Hydroxykynurenine  (cytosol)

4. Tryptamine:oxygen oxidoreductase(deaminating)(flavin-containing) (rxn01564), EC 1.4.3.4, 1.4.3.6, 1.4.3.22
   H2O + O2 + Tryptamine => NH3 + H2O2 + Indoleacetaldehyde  (cytosol)

5. Indole-3-acetaldehyde:NAD+ oxidoreductase (rxn01937), EC 1.2.1.3
   H2O + NAD + Indoleacetaldehyde => NADH + 2 H+ + Indoleacetate  (cytosol)

6. 5-Hydroxytryptamine:oxygen (rxn02081), EC 1.4.3.4
   H2O + O2 + Serotonin => NH3 + H2O2 + 5-Hydroxyindoleacetaldehyde  (cytosol)

7. 5-Hydroxyindoleacetaldehyde:NAD+ oxidoreductase (rxn03354), EC 1.2.1.3
   H2O + NAD + 5-Hydroxyindoleacetaldehyde => NADH + 2 H+ + 5-Hydroxyindoleacetate  (cytosol)

8. S-Adenosyl-L-methionine:N-acetylserotonin O-methyltransferase (rxn03356), EC 2.1.1.4
   S-Adenosyl-L-methionine + 5-Hydroxyindoleacetate => S-Adenosyl-homocysteine + H+ + 5-Methoxyindoleacetate  (cytosol)

9. Acetyl-CoA:aralkylamine N-acetyltransferase (rxn02084), EC 2.3.1.87
   Acetyl-CoA + Serotonin => CoA + H+ + N-Acetylserotonin  (cytosol)

10. S-Adenosyl-L-homocysteine:N-acetylserotonin O-methyltransferase (rxn02244), EC 2.1.1.4
   S-Adenosyl-L-methionine + N-Acetylserotonin => S-Adenosyl-homocysteine + H+ + Melatonin  (cytosol)

11. Indole-3-acetamide amidohydrolase (rxn02222), EC 3.5.1.4
   H2O + Indole-3-acetamide => NH3 + Indoleacetate  (cytosol)

12. 2-Amino-3-carboxymuconate semialdehyde carboxy-lyase (rxn03003), EC 4.1.1.45
   2 H+ + 2-Amino-3-carboxymuconate semialdehyde <=> CO2 + 2-Aminomuconate semialdehyde  (cytosol)

13. 3-Hydroxykynurenamine:oxygen (rxn03358), EC 1.4.3.4
   O2 + 3-Hydroxykynurenamine => NH3 + H2O2 + Quinoline-4,8-diol  (cytosol)

14. 5-Hydroxykynurenamine:oxygen (rxn03359), EC 1.4.3.4
   O2 + 5-Hydroxykynurenamine => NH3 + H2O2 + Quinoline-4,6-diol  (cytosol)

15. Hydorogen-peroxide:hydrogen-peroxide oxidoreductase (rxn11962), EC 1.11.1.6
   4 O2 + 2 3-Hydroxyanthranilate => 2 H2O2 + 2 O2- + Cinnavalininate  (cytosol)